pair9_20-370GAP (csiro/PLUM): Intracellular demand
Organism: Pseudomonas aeruginosa PAO1
4 reactions.
The model file names no subsystems; reactions are grouped by the subsystem or pathway that their identifiers have in BiGG, VMH, KEGG or MetaCyc, so a group may be only a fragment of its pathway.

Boundary reactions, cytosol, closed by default: K+; Menaquinone 8; Thiamine diphosphate.
Boundary reactions, cytosol, leaves the system: Trehalose.